One subsystem of Path2Models BMID000000142649, a genome-scale metabolic model of Enterococcus faecalis (strain ATCC 47077 / OG1RF): 1 reaction and 1 gene.
The model assigns no subsystems; reactions are grouped by the KEGG pathway of their KEGG reaction, so a group may be only a fragment of its pathway. Arrows are two-way because the pipeline did not curate directions.

reaction | equation | compartment | EC | gene rule | PMID
sedoheptulose-7-phosphate:D-glyceraldehyde-3-phosphate glycolaldehydetransferase | sedoheptulose 7-phosphate(2-) + 1-deoxy-1-imino-D-erythrose 4-phosphate <=> 3-amino-3-deoxy-D-fructose 6-phosphate + D-ribose 5-phosphate | intracellular | 2.2.1.-, 2.2.1.1 | OG1RF_11300 | -

Subsystem: Biosynthesis of ansamycins